Reactions with no subsystem in an organism or community that the file does not name (part 3 of 5)
Subsystem of Flavobacterium johnsonia johnsoniae UW101 SEED model (ModelSEED/ProjectNotebooks), a genome-scale metabolic model of an organism or community that the file does not name. It holds 523 reactions and 371 genes.

reaction | equation | compartment | EC | gene rule | PMID
aminopeptidase | H2O + ala-L-asp-L <=> L-Alanine + L-Aspartate | cytosol | 3.4.11.2 | (peg.1342) or (peg.158) or (peg.1756) or (peg.2389) | -
UDP-N-acetylmuramate:L-alanine ligase (ADP-forming) | ATP + L-Alanine + UDP-MurNAc => ADP + Phosphate + H+ + UDP-N-acetylmuramoyl-L-alanine | cytosol | 6.3.2.8 | peg.1805 | -
UDP-N-acetylmuramoyl-L-alanine:D-glutamate ligase(ADP-forming) | ATP + D-Glutamate + UDP-N-acetylmuramoyl-L-alanine => ADP + Phosphate + H+ + UDP-N-acetylmuramoyl-L-alanyl-D-glutamate | cytosol | 6.3.2.9 | peg.1802 | -
L-Aspartic acid:oxygen oxidoreductase (deaminating) | H2O + O2 + L-Aspartate => NH3 + H2O2 + Oxaloacetate | cytosol | 1.4.3.2 | peg.4026 | -
Malate dehydrogenase (ubiquinone 8 as acceptor) | L-Malate + Ubiquinone-8 <=> Oxaloacetate + Ubiquinol-8 | cytosol | 1.1.99.16 | peg.2518 | -
PHEt6 | L-Phenylalanine [extracellular] + H+ [extracellular] <=> L-Phenylalanine [cytosol] + H+ [cytosol] | several | 2.A.3.1.- | peg.3126 | -
TYRt6 | H+ [extracellular] + L-Tyrosine [extracellular] <=> H+ [cytosol] + L-Tyrosine [cytosol] | several | 2.A.3.1.- | peg.3126 | -
(S)-Hydroxyhexanoyl-CoA hydro-lyase | (S)-Hydroxyhexanoyl-CoA <=> H2O + (2E)-Hexenoyl-CoA | cytosol | 4.2.1.17 | peg.932 | -
acyl-CoA dehydrogenase (hexanoyl-CoA) | NADH + H+ + (2E)-Hexenoyl-CoA => NAD + Hexanoyl-CoA | cytosol | 1.3.99.3 | (peg.1926) or (peg.453) or (peg.4717) | -
FACOAL170(ISO) | ATP + CoA + H+ + fa11 => PPi + AMP + fa11coa | cytosol | 6.2.1.3 | (peg.3156) or (peg.4689) | -
isoheptadecanoyl-1-acylglycerol-3-phosphate O-acyltransferase | fa11coa + 1-isoheptadecanoyl-sn-glycerol 3-phosphate => CoA + 1,2-diisoheptadecanoyl-sn-glycerol 3-phosphate | cytosol | 2.3.1.51 | (peg.964) or (peg.984) | -
isoheptadecanoyl-phosphatidate cytidylyltransferase | CTP + 1,2-diisoheptadecanoyl-sn-glycerol 3-phosphate <=> PPi + CDP-1,2-diisoheptadecanoylglycerol | cytosol | 2.7.7.41 | peg.2587 | -
isoheptadecanoyl-CDPdiacylglycerol-serine O-phosphatidyltransferase | L-Serine + CDP-1,2-diisoheptadecanoylglycerol => CMP + H+ + Diisoheptadecanoylphosphatidylserine | cytosol | 2.7.8.8 | peg.285 | -
isoheptadecanoyl-phosphatidylserine decarboxylase | 2 H+ + Diisoheptadecanoylphosphatidylserine <=> CO2 + Diisoheptadecanoylphosphatidylethanolamine | cytosol | 4.1.1.65 | peg.2586 | -
isoheptadecanoyl-CDPdiacylglycerol:sn-glycerol-3-phosphate 3-phosphatidyltransferase | Glycerol-3-phosphate + CDP-1,2-diisoheptadecanoylglycerol <=> CMP + Diisoheptadecanoylphosphatidylglycerophosphate | cytosol | 2.7.8.5 | INITIAL GAP FILLING | -
isoheptadecanoyl-Phosphatidylglycerophosphate phosphohydrolase | H2O + Diisoheptadecanoylphosphatidylglycerophosphate => Phosphate + H+ + Diisoheptadecanoylphosphatidylglycerol | cytosol | 3.1.3.27 | INITIAL GAP FILLING | -
isoheptadecanoyl-Diacylglycerol kinase | ATP + 1,2-Diisoheptadecanoyl-sn-glycerol <=> ADP + 1,2-diisoheptadecanoyl-sn-glycerol 3-phosphate | cytosol | 2.7.1.107 | (peg.2103) or (peg.4427) | -
15-methyl-hexa-decanoyl-ACP:[acyl-carrier-protein] transferase | CoA + 15-methyl-hexa-decanoyl-ACP <=> fa11coa + ACP | cytosol | 2.3.1.0 | peg.1724 | -
isoheptadecanoyl-glycerol-3-phosphate O-acyltransferase | Glycerol-3-phosphate + fa11coa => CoA + 1-isoheptadecanoyl-sn-glycerol 3-phosphate | cytosol | 2.3.1.15 | INITIAL GAP FILLING | -
2-methylpropionyl-CoA:[acyl-carrier-protein] transferase | Isobutyryl-CoA + ACP <=> CoA + isobutyryl-ACP | cytosol | 2.3.1.0 | peg.1724 | -
2-methylpropionyl-ACP:malonyl-[acyl-carrier-protein] C-acyltransferase (decarboxylating) | H+ + Malonyl-acyl-carrierprotein- + isobutyryl-ACP => CO2 + ACP + 4-methyl-3-oxo-pentanoyl-ACP | cytosol | 2.3.1.0 | (peg.1082 and peg.1083 and peg.3210) or (peg.1082 and peg.1083 and peg.643) or (peg.1133 and peg.3210) or (peg.1133 and peg.643) or (peg.3210 and peg.4283) or (peg.3210 and peg.805) or (peg.4283 and peg.643) or (peg.643 and peg.805) | -
2-methylbutanoyl-CoA:[acyl-carrier-protein] transferase | 2-Methylbutyryl-CoA + ACP <=> CoA + 2-methylbutyryl-ACP | cytosol | 2.3.1.0 | peg.1724 | -
4-methyl-3-oxo-hexanoyl-ACP:malonyl-[acyl-carrier-protein] C-acyltransferase (decarboxylating) | H+ + Malonyl-acyl-carrierprotein- + 2-methylbutyryl-ACP => CO2 + ACP + 4-methyl-3-oxo-hexanoyl-ACP | cytosol | 2.3.1.0 | (peg.1082 and peg.1083 and peg.3210) or (peg.1082 and peg.1083 and peg.643) or (peg.1133 and peg.3210) or (peg.1133 and peg.643) or (peg.3210 and peg.4283) or (peg.3210 and peg.805) or (peg.4283 and peg.643) or (peg.643 and peg.805) | -
3-methylbutanoyl-CoA:[acyl-carrier-protein] transferase | Isovaleryl-CoA + ACP <=> CoA + isovaleryl-ACP | cytosol | 2.3.1.0 | peg.1724 | -
3-methylbutanoyl-ACP:malonyl-[acyl-carrier-protein] C-acyltransferase (decarboxylating) | H+ + Malonyl-acyl-carrierprotein- + isovaleryl-ACP => CO2 + ACP + 5-methyl-3-oxo-hexanoyl-ACP | cytosol | 2.3.1.0 | (peg.1082 and peg.1083 and peg.3210) or (peg.1082 and peg.1083 and peg.643) or (peg.1133 and peg.3210) or (peg.1133 and peg.643) or (peg.3210 and peg.4283) or (peg.3210 and peg.805) or (peg.4283 and peg.643) or (peg.643 and peg.805) | -
14-methyl-pentadecanoyl-ACP:[acyl-carrier-protein] transferase | CoA + 14-methyl-pentadecanoyl-ACP <=> fa6coa + ACP | cytosol | 2.3.1.0 | peg.1724 | -
isohexadecanoyl-1-acylglycerol-3-phosphate O-acyltransferase | fa6coa + 1-isohexadecanoyl-sn-glycerol 3-phosphate => CoA + 1,2-diisohexadecanoyl-sn-glycerol 3-phosphate | cytosol | 2.3.1.51 | (peg.964) or (peg.984) | -
isohexadecanoyl-phosphatidate cytidylyltransferase | CTP + 1,2-diisohexadecanoyl-sn-glycerol 3-phosphate <=> PPi + CDP-1,2-diisohexadecanoylglycerol | cytosol | 2.7.7.41 | peg.2587 | -
isohexadecanoyl-CDPdiacylglycerol-serine O-phosphatidyltransferase | L-Serine + CDP-1,2-diisohexadecanoylglycerol => CMP + H+ + Diisohexadecanoylphosphatidylserine | cytosol | 2.7.8.8 | peg.285 | -
isohexadecanoyl-phosphatidylserine decarboxylase | 2 H+ + Diisohexadecanoylphosphatidylserine <=> CO2 + Diisohexadecanoylphosphatidylethanolamine | cytosol | 4.1.1.65 | peg.2586 | -
isohexadecanoyl-Diacylglycerol kinase | ATP + 1,2-Diisohexadecanoyl-sn-glycerol <=> ADP + 1,2-diisohexadecanoyl-sn-glycerol 3-phosphate | cytosol | 2.7.1.107 | (peg.2103) or (peg.4427) | -
12-methyl-tridecanoyl-ACP:[acyl-carrier-protein] transferase | CoA + 12-methyl-tridecanoyl-ACP <=> fa1coa + ACP | cytosol | 2.3.1.0 | peg.1724 | -
isotetradecanoyl-1-acylglycerol-3-phosphate O-acyltransferase | fa1coa + 1-isotetradecanoyl-sn-glycerol 3-phosphate => CoA + 1,2-diisotetradecanoyl-sn-glycerol 3-phosphate | cytosol | 2.3.1.51 | (peg.964) or (peg.984) | -
isotetradecanoyl-Diacylglycerol kinase | ATP + 1,2-Diisotetradecanoyl-sn-glycerol <=> ADP + 1,2-diisotetradecanoyl-sn-glycerol 3-phosphate | cytosol | 2.7.1.107 | (peg.2103) or (peg.4427) | -
isotetradecanoyl-phosphatidate cytidylyltransferase | CTP + 1,2-diisotetradecanoyl-sn-glycerol 3-phosphate <=> PPi + CDP-1,2-diisotetradecanoylglycerol | cytosol | 2.7.7.41 | peg.2587 | -
isotetradecanoyl-CDPdiacylglycerol-serine O-phosphatidyltransferase | L-Serine + CDP-1,2-diisotetradecanoylglycerol => CMP + H+ + Diisotetradecanoylphosphatidylserine | cytosol | 2.7.8.8 | peg.285 | -
isotetradecanoyl-phosphatidylserine decarboxylase | 2 H+ + Diisotetradecanoylphosphatidylserine <=> CO2 + Diisotetradecanoylphosphatidylethanolamine | cytosol | 4.1.1.65 | peg.2586 | -
tetradecanoyl-ACP:[acyl-carrier-protein] transferase | CoA + Myristoyl-ACP <=> Myristoyl-CoA + ACP | cytosol | 2.3.1.1 | peg.1724 | -
myristoyl-1-acylglycerol-3-phosphate O-acyltransferase | Myristoyl-CoA + 1-tetradecanoyl-sn-glycerol 3-phosphate => CoA + 1,2-ditetradecanoyl-sn-glycerol 3-phosphate | cytosol | 2.3.1.51 | (peg.964) or (peg.984) | -
CDP-diacylglycerol synthetase (n-C14:0) | CTP + 1,2-ditetradecanoyl-sn-glycerol 3-phosphate <=> PPi + CDP-1,2-ditetradecanoylglycerol | cytosol | 2.7.7.41 | peg.2587 | -
Phosphatidylserine syntase (n-C14:0) | L-Serine + CDP-1,2-ditetradecanoylglycerol => CMP + H+ + phosphatidylserine ditetradecanoyl | cytosol | 2.7.8.8 | peg.285 | -
Phosphatidylserine decarboxylase (n-C14:0) | 2 H+ + phosphatidylserine ditetradecanoyl <=> CO2 + phosphatidylethanolamine ditetradecanoyl | cytosol | 4.1.1.65 | peg.2586 | -
Phospholipase A2 (phosphatidylethanolamine, n-C14:0) (periplasm) | H2O + phosphatidylethanolamine ditetradecanoyl <=> H+ + Myristic acid + 1-Acyl-sn-glycero-3-phosphoethanolamine tetradecanoyl | cytosol | 3.1.1.4 | peg.4568 | -
Phospholipase A1 (phosphatidate, n-C14:0) (periplasm) | H2O + 1,2-ditetradecanoyl-sn-glycerol 3-phosphate <=> H+ + Myristic acid + 2-tetradecanoyl-sn-glycerol 3-phosphate | cytosol | 3.1.1.32 | peg.4568 | -
Phospholipase A2 (phosphatidylglycerol, n-C14:0) (periplasm) | H2O + Phosphatidylglycerol ditetradecanoyl <=> H+ + Myristic acid + 1-Acyl-sn-glycero-3-phosphoglycerol tetradecanoyl | cytosol | 3.1.1.4 | peg.4568 | -
Phospholipase A1 (phosphatidylethanolamine, n-C14:0) (periplasm) | H2O + phosphatidylethanolamine ditetradecanoyl <=> H+ + Myristic acid + 2-Acyl-sn-glycero-3-phosphoethanolamine tetradecanoyl | cytosol | 3.1.1.32 | peg.4568 | -
Phospholipase A1 (phosphatidylglycerol, n-C14:0) (periplasm) | H2O + Phosphatidylglycerol ditetradecanoyl <=> H+ + Myristic acid + 2-Acyl-sn-glycero-3-phosphoglycerol tetradecanoyl | cytosol | 3.1.1.32 | peg.4568 | -
Phospholipase A2 (phosphatidate, n-C14:0) (periplasm) | H2O + 1,2-ditetradecanoyl-sn-glycerol 3-phosphate <=> H+ + Myristic acid + 1-tetradecanoyl-sn-glycerol 3-phosphate | cytosol | 3.1.1.4 | peg.4568 | -
fatty-acid--CoA ligase (tetradecanoate) | ATP + CoA + H+ + Myristic acid => PPi + AMP + Myristoyl-CoA | cytosol | 6.2.1.3 | (peg.3156) or (peg.4689) | -
1-tetradecanoyl-sn-glycerol 3-phosphate O-acyltransferase (n-C14:0) | Myristoyl-ACP + 1-tetradecanoyl-sn-glycerol 3-phosphate => ACP + 1,2-ditetradecanoyl-sn-glycerol 3-phosphate | cytosol | 2.3.1.51 | (peg.964) or (peg.984) | -
hexadecanoyl-ACP:[acyl-carrier-protein] transferase | CoA + hexadecanoyl-acp <=> Palmitoyl-CoA + ACP | cytosol | 2.3.1.2 | peg.1724 | -
palmitoyl-1-acylglycerol-3-phosphate O-acyltransferase | Palmitoyl-CoA + 1-hexadecanoyl-sn-glycerol 3-phosphate => CoA + 1,2-dihexadecanoyl-sn-glycerol 3-phosphate | cytosol | 2.3.1.51 | (peg.964) or (peg.984) | -
diacylglycerol kinase (n-C16:0) | ATP + 1,2-Diacyl-sn-glycerol dihexadecanoyl <=> ADP + 1,2-dihexadecanoyl-sn-glycerol 3-phosphate | cytosol | 2.7.1.107 | (peg.2103) or (peg.4427) | -
CDP-diacylglycerol synthetase (n-C16:0) | CTP + 1,2-dihexadecanoyl-sn-glycerol 3-phosphate <=> PPi + CDP-1,2-dihexadecanoylglycerol | cytosol | 2.7.7.41 | peg.2587 | -
Phosphatidylserine syntase (n-C16:0) | L-Serine + CDP-1,2-dihexadecanoylglycerol => CMP + H+ + phosphatidylserine dihexadecanoyl | cytosol | 2.7.8.8 | peg.285 | -
Phosphatidylserine decarboxylase (n-C16:0) | 2 H+ + phosphatidylserine dihexadecanoyl <=> CO2 + phosphatidylethanolamine dihexadecanoyl | cytosol | 4.1.1.65 | peg.2586 | -
Phospholipase A1 (phosphatidylethanolamine, n-C16:0) (periplasm) | H2O + phosphatidylethanolamine dihexadecanoyl <=> H+ + Palmitate + 2-Acyl-sn-glycero-3-phosphoethanolamine (n-C16:0) | cytosol | 3.1.1.32 | peg.4568 | -
Phospholipase A1 (phosphatidylglycerol, n-C16:0) (periplasm) | H2O + Phosphatidylglycerol dihexadecanoyl <=> H+ + Palmitate + 2-Acyl-sn-glycero-3-phosphoglycerol hexadecanoyl | cytosol | 3.1.1.32 | peg.4568 | -
Phospholipase A1 (phosphatidate, n-C16:0) (periplasm) | H2O + 1,2-dihexadecanoyl-sn-glycerol 3-phosphate <=> H+ + Palmitate + 2-hexadecanoyl-sn-glycerol 3-phosphate | cytosol | 3.1.1.32 | peg.4568 | -
Phospholipase A2 (phosphatidylglycerol, n-C16:0) (periplasm) | H2O + Phosphatidylglycerol dihexadecanoyl <=> H+ + Palmitate + 1-Acyl-sn-glycero-3-phosphoglycerol hexadecanoyl | cytosol | 3.1.1.4 | peg.4568 | -
Phospholipase A2 (phosphatidate, n-C16:0) (periplasm) | H2O + 1,2-dihexadecanoyl-sn-glycerol 3-phosphate <=> H+ + Palmitate + 1-hexadecanoyl-sn-glycerol 3-phosphate | cytosol | 3.1.1.4 | peg.4568 | -
Phospholipase A2 (phosphatidylethanolamine, n-C16:0) (periplasm) | H2O + phosphatidylethanolamine dihexadecanoyl <=> H+ + Palmitate + 1-Acyl-sn-glycero-3-phosphoethanolamine hexadecanoyl | cytosol | 3.1.1.4 | peg.4568 | -
1-hexadecanoyl-sn-glycerol 3-phosphate O-acyltransferase (n-C16:0) | Palmitoyl-ACP + 1-hexadecanoyl-sn-glycerol 3-phosphate => ACP + 1,2-dihexadecanoyl-sn-glycerol 3-phosphate | cytosol | 2.3.1.51 | (peg.964) or (peg.984) | -
13-methyl-tetra-decanoyl-ACP:[acyl-carrier-protein] transferase | CoA + 13-methyl-tetra-decanoyl-ACP <=> fa3coa + ACP | cytosol | 2.3.1.0 | peg.1724 | -
isopentadecanoyl-1-acylglycerol-3-phosphate O-acyltransferase | fa3coa + 1-isopentadecanoyl-sn-glycerol 3-phosphate => CoA + 1,2-diisopentadecanoyl-sn-glycerol 3-phosphate | cytosol | 2.3.1.51 | (peg.964) or (peg.984) | -
isopentadecanoyl-Diacylglycerol kinase | ATP + 1,2-Diisopentadecanoyl-sn-glycerol <=> ADP + 1,2-diisopentadecanoyl-sn-glycerol 3-phosphate | cytosol | 2.7.1.107 | (peg.2103) or (peg.4427) | -
isopentadecanoyl-phosphatidate cytidylyltransferase | CTP + 1,2-diisopentadecanoyl-sn-glycerol 3-phosphate <=> PPi + CDP-1,2-diisopentadecanoylglycerol | cytosol | 2.7.7.41 | peg.2587 | -
isopentadecanoyl-CDPdiacylglycerol-serine O-phosphatidyltransferase | L-Serine + CDP-1,2-diisopentadecanoylglycerol => CMP + H+ + Diisopentadecanoylphosphatidylserine | cytosol | 2.7.8.8 | peg.285 | -
isopentadecanoyl-phosphatidylserine decarboxylase | 2 H+ + Diisopentadecanoylphosphatidylserine <=> CO2 + Diisopentadecanoylphosphatidylethanolamine | cytosol | 4.1.1.65 | peg.2586 | -
14-methyl-hexa-decanoyl-ACP:[acyl-carrier-protein] transferase | CoA + 14-methyl-hexa-decanoyl-ACP <=> fa12coa + ACP | cytosol | 2.3.1.0 | peg.1724 | -
anteisoheptadecanoyl-1-acylglycerol-3-phosphate O-acyltransferase | fa12coa + 1-anteisoheptadecanoyl-sn-glycerol 3-phosphate => CoA + 1,2-dianteisoheptadecanoyl-sn-glycerol 3-phosphate | cytosol | 2.3.1.51 | (peg.964) or (peg.984) | -
anteisoheptadecanoyl-Diacylglycerol kinase | ATP + 1,2-Dianteisoheptadecanoyl-sn-glycerol <=> ADP + 1,2-dianteisoheptadecanoyl-sn-glycerol 3-phosphate | cytosol | 2.7.1.107 | (peg.2103) or (peg.4427) | -
anteisoheptadecanoyl-phosphatidate cytidylyltransferase | CTP + 1,2-dianteisoheptadecanoyl-sn-glycerol 3-phosphate <=> PPi + CDP-1,2-dianteisoheptadecanoylglycerol | cytosol | 2.7.7.41 | peg.2587 | -
anteisoheptadecanoyl-CDPdiacylglycerol-serine O-phosphatidyltransferase | L-Serine + CDP-1,2-dianteisoheptadecanoylglycerol => CMP + H+ + Dianteisoheptadecanoylphosphatidylserine | cytosol | 2.7.8.8 | peg.285 | -
anteisoheptadecanoyl-phosphatidylserine decarboxylase | 2 H+ + Dianteisoheptadecanoylphosphatidylserine <=> CO2 + Dianteisoheptadecanoylphosphatidylethanolamine | cytosol | 4.1.1.65 | peg.2586 | -
anteisoheptadecanoyl-CDPdiacylglycerol:sn-glycerol-3-phosphate 3-phosphatidyltransferase | Glycerol-3-phosphate + CDP-1,2-dianteisoheptadecanoylglycerol <=> CMP + Dianteisoheptadecanoylphosphatidylglycerophosphate | cytosol | 2.7.8.5 | INITIAL GAP FILLING | -
anteisoheptadecanoyl-Phosphatidylglycerophosphate phosphohydrolase | H2O + Dianteisoheptadecanoylphosphatidylglycerophosphate => Phosphate + H+ + Dianteisoheptadecanoylphosphatidylglycerol | cytosol | 3.1.3.27 | INITIAL GAP FILLING | -
anteisoheptadecanoyl-glycerol-3-phosphate O-acyltransferase | Glycerol-3-phosphate + fa12coa => CoA + 1-anteisoheptadecanoyl-sn-glycerol 3-phosphate | cytosol | 2.3.1.15 | INITIAL GAP FILLING | -
12-methyl-tetra-decanoyl-ACP:[acyl-carrier-protein] transferase | CoA + 12-methyl-tetra-decanoyl-ACP <=> fa4coa + ACP | cytosol | 2.3.1.0 | peg.1724 | -
anteisopentadecanoyl-1-acylglycerol-3-phosphate O-acyltransferase | fa4coa + 1-anteisopentadecanoyl-sn-glycerol 3-phosphate => CoA + 1,2-dianteisopentadecanoyl-sn-glycerol 3-phosphate | cytosol | 2.3.1.51 | (peg.964) or (peg.984) | -
anteisopentadecanoyl-Diacylglycerol kinase | ATP + 1,2-Dianteisopentadecanoyl-sn-glycerol <=> ADP + 1,2-dianteisopentadecanoyl-sn-glycerol 3-phosphate | cytosol | 2.7.1.107 | (peg.2103) or (peg.4427) | -
anteisopentadecanoyl-phosphatidate cytidylyltransferase | CTP + 1,2-dianteisopentadecanoyl-sn-glycerol 3-phosphate <=> PPi + CDP-1,2-dianteisopentadecanoylglycerol | cytosol | 2.7.7.41 | peg.2587 | -
anteisopentadecanoyl-CDPdiacylglycerol-serine O-phosphatidyltransferase | L-Serine + CDP-1,2-dianteisopentadecanoylglycerol => CMP + H+ + Dianteisopentadecanoylphosphatidylserine | cytosol | 2.7.8.8 | peg.285 | -
anteisopentadecanoyl-phosphatidylserine decarboxylase | 2 H+ + Dianteisopentadecanoylphosphatidylserine <=> CO2 + Dianteisopentadecanoylphosphatidylethanolamine | cytosol | 4.1.1.65 | peg.2586 | -
stearyl-ACP:[acyl-carrier-protein] transferase | CoA + Octodecanoyl-ACP <=> strcoa + ACP | cytosol | 2.3.1.3 | peg.1724 | -
stearoyl-1-acylglycerol-3-phosphate O-acyltransferase | strcoa + 1-octadecanoyl-sn-glycerol 3-phosphate => CoA + 1,2-dioctadecanoyl-sn-glycerol 3-phosphate | cytosol | 2.3.1.51 | (peg.964) or (peg.984) | -
Phospholipase A2 (phosphatidate, n-C18:0) (periplasm) | H2O + 1,2-dioctadecanoyl-sn-glycerol 3-phosphate <=> H+ + ocdca_C18H35O2 + 1-octadecanoyl-sn-glycerol 3-phosphate | cytosol | 3.1.1.4 | peg.4568 | -
Phospholipase A2 (phosphatidylethanolamine, n-C18:0) (periplasm) | H2O + phosphatidylethanolamine dioctadecanoyl <=> 3 H+ + ocdca_C18H35O2 + L-2-Lysophosphatidylethanolamine | cytosol | 3.1.1.4 | peg.4568 | -
Phospholipase A1 (phosphatidylethanolamine, n-C18:0) (periplasm) | H2O + phosphatidylethanolamine dioctadecanoyl <=> H+ + ocdca_C18H35O2 + 2-Acyl-sn-glycero-3-phosphoethanolamine (n-C18:0) | cytosol | 3.1.1.32 | peg.4568 | -
Phospholipase A1 (phosphatidate, n-C18:0) (periplasm) | H2O + 1,2-dioctadecanoyl-sn-glycerol 3-phosphate <=> H+ + ocdca_C18H35O2 + 2-octadecanoyl-sn-glycerol 3-phosphate | cytosol | 3.1.1.32 | peg.4568 | -
Phospholipase A1 (phosphatidylglycerol, n-C18:0) (periplasm) | H2O + Phosphatidylglycerol dioctadecanoyl <=> H+ + ocdca_C18H35O2 + 2-Acyl-sn-glycero-3-phosphoglycerol octadecanoyl | cytosol | 3.1.1.32 | peg.4568 | -
Phospholipase A2 (phosphatidylglycerol, n-C18:0) (periplasm) | H2O + Phosphatidylglycerol dioctadecanoyl <=> H+ + ocdca_C18H35O2 + 1-Acyl-sn-glycero-3-phosphoglycerol octadecanoyl | cytosol | 3.1.1.4 | peg.4568 | -
Lysophospholipase L2 (2-acylglycerophosphotidate, n-C18:0) | H2O + 2-octadecanoyl-sn-glycerol 3-phosphate <=> H+ + Glycerol-3-phosphate + ocdca_C18H35O2 | cytosol | 3.1.1.5 | GAP FILLING | -
Glycerophosphodiester phosphodiesterase (Glycerophosphoglycerol) | H2O + Glycerophosphoglycerol <=> Glycerol-3-phosphate + Glycerol | cytosol | 3.1.4.46 | (peg.1391) or (peg.3496) | -
ATP:glycerol 3-phosphotransferase | ATP + Glycerol <=> ADP + Glycerol-3-phosphate | cytosol | 2.7.1.30 | GAP FILLING | -
Phospholipase A2 (phosphatidylglycerol, n-C18:0) (periplasm) | H2O + Phosphatidylglycerol dioctadecanoyl <=> H+ + ocdca + 1-Acyl-sn-glycero-3-phosphoglycerol octadecanoyl | cytosol | 3.1.1.4 | peg.4568 | -
Phospholipase A2 (phosphatidate, n-C18:0) (periplasm) | H2O + 1,2-dioctadecanoyl-sn-glycerol 3-phosphate <=> H+ + ocdca + 1-octadecanoyl-sn-glycerol 3-phosphate | cytosol | 3.1.1.4 | peg.4568 | -
fatty-acid--CoA ligase (octadecanoate) | ATP + CoA + H+ + ocdca => PPi + AMP + strcoa | cytosol | 6.2.1.3 | (peg.3156) or (peg.4689) | -
Phospholipase A1 (phosphatidate, n-C18:0) (periplasm) | H2O + 1,2-dioctadecanoyl-sn-glycerol 3-phosphate <=> H+ + ocdca + 2-octadecanoyl-sn-glycerol 3-phosphate | cytosol | 3.1.1.32 | peg.4568 | -
Phospholipase A1 (phosphatidylglycerol, n-C18:0) (periplasm) | H2O + Phosphatidylglycerol dioctadecanoyl <=> H+ + ocdca + 2-Acyl-sn-glycero-3-phosphoglycerol octadecanoyl | cytosol | 3.1.1.32 | peg.4568 | -
Phospholipase A1 (phosphatidylethanolamine, n-C18:0) (periplasm) | H2O + phosphatidylethanolamine dioctadecanoyl <=> H+ + ocdca + 2-Acyl-sn-glycero-3-phosphoethanolamine (n-C18:0) | cytosol | 3.1.1.32 | peg.4568 | -
Phospholipase A2 (phosphatidylethanolamine, n-C18:0) (periplasm) | H2O + phosphatidylethanolamine dioctadecanoyl <=> 3 H+ + ocdca + L-2-Lysophosphatidylethanolamine | cytosol | 3.1.1.4 | peg.4568 | -
Lysophospholipase L1 (2-acylglycerophosphoglycerol, n-C18:0) (periplasm) | H2O + 1-Acyl-sn-glycero-3-phosphoglycerol octadecanoyl <=> H+ + ocdca + Glycerophosphoglycerol | cytosol | 3.1.1.5 | GAP FILLING | -
Phospholipase A2 (phosphatidylethanolamine, n-C18:1) (periplasm) | H2O + phosphatidylethanolamine dioctadec-11-enoyl <=> H+ + L-2-Lysophosphatidylethanolamine + octadecenoate | cytosol | 3.1.1.4 | peg.4568 | -
Phospholipase A2 (phosphatidate, n-C18:1) (periplasm) | H2O + 1,2-dioctadec-11-enoyl-sn-glycerol 3-phosphate <=> H+ + octadecenoate + 1-octadec-11-enoyl-sn-glycerol 3-phosphate | cytosol | 3.1.1.4 | peg.4568 | -
Phospholipase A2 (phosphatidylglycerol, n-C18:1) (periplasm) | H2O + Phosphatidylglycerol dioctadec-11-enoyl <=> H+ + octadecenoate + 1-Acyl-sn-glycero-3-phosphoglycerol octadec-11-enoyl | cytosol | 3.1.1.4 | peg.4568 | -
fatty-acid--CoA ligase (octadecenoate) | ATP + CoA + H+ + octadecenoate => PPi + AMP + Octadecenoyl-CoA | cytosol | 6.2.1.3 | (peg.3156) or (peg.4689) | -
Phospholipase A1 (phosphatidylglycerol, n-C18:1) (periplasm) | H2O + Phosphatidylglycerol dioctadec-11-enoyl <=> H+ + octadecenoate + 2-Acyl-sn-glycero-3-phosphoglycerol octadec-11-enoyl | cytosol | 3.1.1.32 | peg.4568 | -
Phospholipase A1 (phosphatidylethanolamine, n-C18:1) (periplasm) | H2O + phosphatidylethanolamine dioctadec-11-enoyl <=> H+ + octadecenoate + 2-Acyl-sn-glycero-3-phosphoethanolamine octadec-11-enoyl | cytosol | 3.1.1.32 | peg.4568 | -
Phospholipase A1 (phosphatidate, n-C18:1) (periplasm) | H2O + 1,2-dioctadec-11-enoyl-sn-glycerol 3-phosphate <=> H+ + octadecenoate + 2-octadec-11-enoyl-sn-glycerol 3-phosphate | cytosol | 3.1.1.32 | peg.4568 | -
1-octadec-7-enoyl-sn-glycerol 3-phosphate O-acyltransferase (n-C18:1) | Octadecenoyl-ACP + 1-octadec-11-enoyl-sn-glycerol 3-phosphate => ACP + 1,2-dioctadec-11-enoyl-sn-glycerol 3-phosphate | cytosol | 2.3.1.51 | (peg.964) or (peg.984) | -
CDP-diacylglycerol synthetase (n-C18:1) | CTP + 1,2-dioctadec-11-enoyl-sn-glycerol 3-phosphate <=> PPi + CDP-1,2-dioctadec-11-enoylglycerol | cytosol | 2.7.7.41 | peg.2587 | -
Phosphatidylserine syntase (n-C18:1) | L-Serine + CDP-1,2-dioctadec-11-enoylglycerol => CMP + H+ + phosphatidylserine dioctadec-11-enoyl | cytosol | 2.7.8.8 | peg.285 | -
Phosphatidylserine decarboxylase (n-C18:1) | 2 H+ + phosphatidylserine dioctadec-11-enoyl <=> CO2 + phosphatidylethanolamine dioctadec-11-enoyl | cytosol | 4.1.1.65 | peg.2586 | -
diacylglycerol kinase (n-C18:1) | ATP + 1,2-Diacyl-sn-glycerol dioctadec-11-enoyl <=> ADP + 1,2-dioctadec-11-enoyl-sn-glycerol 3-phosphate | cytosol | 2.7.1.107 | (peg.2103) or (peg.4427) | -
1-octadecanoyl-sn-glycerol 3-phosphate O-acyltransferase (n-C18:0) | Octadecanoyl-ACP + 1-octadecanoyl-sn-glycerol 3-phosphate => ACP + 1,2-dioctadecanoyl-sn-glycerol 3-phosphate | cytosol | 2.3.1.51 | (peg.964) or (peg.984) | -
CDP-diacylglycerol synthetase (n-C18:0) | CTP + 1,2-dioctadecanoyl-sn-glycerol 3-phosphate <=> PPi + CDP-1,2-dioctadecanoylglycerol | cytosol | 2.7.7.41 | peg.2587 | -
Phosphatidylserine syntase (n-C18:0) | L-Serine + CDP-1,2-dioctadecanoylglycerol => CMP + H+ + phosphatidylserine dioctadecanoyl | cytosol | 2.7.8.8 | peg.285 | -
Phosphatidylserine decarboxylase (n-C18:0) | 2 H+ + phosphatidylserine dioctadecanoyl <=> CO2 + phosphatidylethanolamine dioctadecanoyl | cytosol | 4.1.1.65 | peg.2586 | -
diacylglycerol kinase (n-C18:0) | ATP + 1,2-Diacyl-sn-glycerol dioctadecanoyl <=> ADP + 1,2-dioctadecanoyl-sn-glycerol 3-phosphate | cytosol | 2.7.1.107 | (peg.2103) or (peg.4427) | -
diacylglycerol kinase (n-C14:0) | ATP + 1,2-Diacyl-sn-glycerol ditetradecanoyl <=> ADP + 1,2-ditetradecanoyl-sn-glycerol 3-phosphate | cytosol | 2.7.1.107 | (peg.2103) or (peg.4427) | -
5-methyl-3-oxo-hexanoyl-ACP:NADP+ oxidoreductase | NADPH + H+ + 5-methyl-3-oxo-hexanoyl-ACP <=> NADP + 5-methyl-3-hydroxy-hexanoyl-ACP | cytosol | 1.1.1.0 | (peg.1085) or (peg.1102) or (peg.1988) or (peg.2872) or (peg.3822) or (peg.3966) or (peg.4998) | -
5-methyl-3-hydroxy-hexanoyl-ACP hydro-lyase | 5-methyl-3-hydroxy-hexanoyl-ACP <=> H2O + 5-methyl-trans-hex-2-enoyl-ACP | cytosol | 4.2.1.0 | (peg.1076) or (peg.1096) or (peg.2886) or (peg.4650) | -
5-methyl-trans-hex-2-enoyl-ACP:NADP+ oxidoreductase (A-specific) | NADPH + H+ + 5-methyl-trans-hex-2-enoyl-ACP => NADP + 5-methyl-hexanoyl-ACP | cytosol | 1.3.1.0 | peg.4887 | -
5-methyl-hexanoyl-ACP:malonyl-[acyl-carrier-protein] C-acyltransferase (decarboxylating) | H+ + Malonyl-acyl-carrierprotein- + 5-methyl-hexanoyl-ACP => CO2 + ACP + 7-methyl-3-oxo-octanoyl-ACP | cytosol | 2.3.1.0 | (peg.1082 and peg.1083 and peg.3210) or (peg.1082 and peg.1083 and peg.643) or (peg.1133 and peg.3210) or (peg.1133 and peg.643) or (peg.3210 and peg.4283) or (peg.3210 and peg.805) or (peg.4283 and peg.643) or (peg.643 and peg.805) | -
7-methyl-3-oxo-octanoyl-ACP:NADP+ oxidoreductase | NADPH + H+ + 7-methyl-3-oxo-octanoyl-ACP <=> NADP + 7-methyl-3-hydroxy-octanoyl-ACP | cytosol | 1.1.1.0 | (peg.1085) or (peg.1102) or (peg.1988) or (peg.2872) or (peg.3822) or (peg.3966) or (peg.4998) | -
7-methyl-3-hydroxy-octanoyl-ACP hydro-lyase | 7-methyl-3-hydroxy-octanoyl-ACP <=> H2O + 7-methyl-trans-oct-2-enoyl-ACP | cytosol | 4.2.1.0 | (peg.1076) or (peg.1096) or (peg.2886) or (peg.4650) | -
7-methyl-trans-oct-2-enoyl-ACP:NADP+ oxidoreductase (A-specific) | NADPH + H+ + 7-methyl-trans-oct-2-enoyl-ACP => NADP + 7-methyl-octanoyl-ACP | cytosol | 1.3.1.0 | peg.4887 | -
7-methyl-octanoyl-ACP:malonyl-[acyl-carrier-protein] C-acyltransferase (decarboxylating) | H+ + Malonyl-acyl-carrierprotein- + 7-methyl-octanoyl-ACP => CO2 + ACP + 9-methyl-3-oxo-decanoyl-ACP | cytosol | 2.3.1.0 | (peg.1082 and peg.1083 and peg.3210) or (peg.1082 and peg.1083 and peg.643) or (peg.1133 and peg.3210) or (peg.1133 and peg.643) or (peg.3210 and peg.4283) or (peg.3210 and peg.805) or (peg.4283 and peg.643) or (peg.643 and peg.805) | -
9-methyl-3-oxo-decanoyl-ACP:NADP+ oxidoreductase | NADPH + H+ + 9-methyl-3-oxo-decanoyl-ACP <=> NADP + 9-methyl-3-hydroxy-decanoyl-ACP | cytosol | 1.1.1.0 | (peg.1085) or (peg.1102) or (peg.1988) or (peg.2872) or (peg.3822) or (peg.3966) or (peg.4998) | -
9-methyl-3-hydroxy-decanoyl-ACP hydro-lyase | 9-methyl-3-hydroxy-decanoyl-ACP <=> H2O + 9-methyl-trans-dec-2-enoyl-ACP | cytosol | 4.2.1.0 | (peg.1076) or (peg.1096) or (peg.2886) or (peg.4650) | -
9-methyl-trans-dec-2-enoyl-ACP:NADP+ oxidoreductase (A-specific) | NADPH + H+ + 9-methyl-trans-dec-2-enoyl-ACP => NADP + 9-methyl-decanoyl-ACP | cytosol | 1.3.1.0 | peg.4887 | -
9-methyl-decanoyl-ACP:malonyl-[acyl-carrier-protein] C-acyltransferase (decarboxylating) | H+ + Malonyl-acyl-carrierprotein- + 9-methyl-decanoyl-ACP => CO2 + ACP + 11-methyl-3-oxo-dodecanoyl-ACP | cytosol | 2.3.1.0 | (peg.1082 and peg.1083 and peg.3210) or (peg.1082 and peg.1083 and peg.643) or (peg.1133 and peg.3210) or (peg.1133 and peg.643) or (peg.3210 and peg.4283) or (peg.3210 and peg.805) or (peg.4283 and peg.643) or (peg.643 and peg.805) | -
11-methyl-3-oxo-dodecanoyl-ACP:NADP+ oxidoreductase | NADPH + H+ + 11-methyl-3-oxo-dodecanoyl-ACP <=> NADP + 11-methyl-3-hydroxy-dodecanoyl-ACP | cytosol | 1.1.1.0 | (peg.1085) or (peg.1102) or (peg.1988) or (peg.2872) or (peg.3822) or (peg.3966) or (peg.4998) | -
11-methyl-3-hydroxy-dodecanoyl-ACP hydro-lyase | 11-methyl-3-hydroxy-dodecanoyl-ACP <=> H2O + 11-methyl-trans-dodec-2-enoyl-ACP | cytosol | 4.2.1.0 | (peg.1076) or (peg.1096) or (peg.2886) or (peg.4650) | -
11-methyl-trans-dodec-2-enoyl-ACP:NADP+ oxidoreductase (A-specific) | NADPH + H+ + 11-methyl-trans-dodec-2-enoyl-ACP => NADP + 11-methyl-dodecanoyl-ACP | cytosol | 1.3.1.0 | peg.4887 | -
11-methyl-dodecanoyl-ACP:malonyl-[acyl-carrier-protein] C-acyltransferase (decarboxylating) | H+ + Malonyl-acyl-carrierprotein- + 11-methyl-dodecanoyl-ACP => CO2 + ACP + 13-methyl-3-oxo-tetra-decanoyl-ACP | cytosol | 2.3.1.0 | (peg.1082 and peg.1083 and peg.3210) or (peg.1082 and peg.1083 and peg.643) or (peg.1133 and peg.3210) or (peg.1133 and peg.643) or (peg.3210 and peg.4283) or (peg.3210 and peg.805) or (peg.4283 and peg.643) or (peg.643 and peg.805) | -
13-methyl-3-oxo-tetra-decanoyl-ACP:NADP+ oxidoreductase | NADPH + H+ + 13-methyl-3-oxo-tetra-decanoyl-ACP <=> NADP + 13-methyl-3-hydroxy-tetra-decanoyl-ACP | cytosol | 1.1.1.0 | (peg.1085) or (peg.1102) or (peg.1988) or (peg.2872) or (peg.3822) or (peg.3966) or (peg.4998) | -
13-methyl-3-hydroxy-tetra-decanoyl-ACP hydro-lyase | 13-methyl-3-hydroxy-tetra-decanoyl-ACP <=> H2O + 13-methyl-trans-tetra-dec-2-enoyl-ACP | cytosol | 4.2.1.0 | (peg.1076) or (peg.1096) or (peg.2886) or (peg.4650) | -
13-methyl-trans-tetra-dec-2-enoyl-ACP:NADP+ oxidoreductase (A-specific) | NADPH + H+ + 13-methyl-trans-tetra-dec-2-enoyl-ACP => NADP + 13-methyl-tetra-decanoyl-ACP | cytosol | 1.3.1.0 | peg.4887 | -
13-methyl-tetra-decanoyl-ACP:malonyl-[acyl-carrier-protein] C-acyltransferase (decarboxylating) | H+ + Malonyl-acyl-carrierprotein- + 13-methyl-tetra-decanoyl-ACP => CO2 + ACP + 15-methyl-3-oxo-hexa-decanoyl-ACP | cytosol | 2.3.1.0 | (peg.1082 and peg.1083 and peg.3210) or (peg.1082 and peg.1083 and peg.643) or (peg.1133 and peg.3210) or (peg.1133 and peg.643) or (peg.3210 and peg.4283) or (peg.3210 and peg.805) or (peg.4283 and peg.643) or (peg.643 and peg.805) | -
15-methyl-3-oxo-hexa-decanoyl-ACP:NADP+ oxidoreductase | NADPH + H+ + 15-methyl-3-oxo-hexa-decanoyl-ACP <=> NADP + 15-methyl-3-hydroxy-hexa-decanoyl-ACP | cytosol | 1.1.1.0 | (peg.1085) or (peg.1102) or (peg.1988) or (peg.2872) or (peg.3822) or (peg.3966) or (peg.4998) | -
15-methyl-3-hydroxy-hexa-decanoyl-ACP hydro-lyase | 15-methyl-3-hydroxy-hexa-decanoyl-ACP <=> H2O + 15-methyl-trans-hexa-dec-2-enoyl-ACP | cytosol | 4.2.1.0 | (peg.1076) or (peg.1096) or (peg.2886) or (peg.4650) | -
15-methyl-trans-hexa-dec-2-enoyl-ACP:NADP+ oxidoreductase (A-specific) | NADPH + H+ + 15-methyl-trans-hexa-dec-2-enoyl-ACP => NADP + 15-methyl-hexa-decanoyl-ACP | cytosol | 1.3.1.0 | peg.4887 | -
4-methyl-3-oxo-hexanoyl-ACP:NADP+ oxidoreductase | NADPH + H+ + 4-methyl-3-oxo-hexanoyl-ACP <=> NADP + 4-methyl-3-hydroxy-hexanoyl-ACP | cytosol | 1.1.1.0 | (peg.1085) or (peg.1102) or (peg.1988) or (peg.2872) or (peg.3822) or (peg.3966) or (peg.4998) | -
4-methyl-3-hydroxy-hexanoyl-ACP hydro-lyase | 4-methyl-3-hydroxy-hexanoyl-ACP <=> H2O + 4-methyl-trans-hex-2-enoyl-ACP | cytosol | 4.2.1.0 | (peg.1076) or (peg.1096) or (peg.2886) or (peg.4650) | -
4-methyl-trans-hex-2-enoyl-ACP:NADP+ oxidoreductase (A-specific) | NADPH + H+ + 4-methyl-trans-hex-2-enoyl-ACP => NADP + 4-methyl-hexanoyl-ACP | cytosol | 1.3.1.0 | peg.4887 | -
4-methyl-hexanoyl-ACP:malonyl-[acyl-carrier-protein] C-acyltransferase (decarboxylating) | H+ + Malonyl-acyl-carrierprotein- + 4-methyl-hexanoyl-ACP => CO2 + ACP + 6-methyl-3-oxo-octanoyl-ACP | cytosol | 2.3.1.0 | (peg.1082 and peg.1083 and peg.3210) or (peg.1082 and peg.1083 and peg.643) or (peg.1133 and peg.3210) or (peg.1133 and peg.643) or (peg.3210 and peg.4283) or (peg.3210 and peg.805) or (peg.4283 and peg.643) or (peg.643 and peg.805) | -